Pathway: Biosynthesis of amino acids - Paenibacillus rhizovicinus
KEGG pathway prz01230
Organism: Paenibacillus rhizovicinus (Prokaryotes > Bacteria > Bacilli > Paenibacillus)
The steps and any description are KEGG's general ones. This genome's genes are matched to them by orthology.
Class: Pathway map

This map presents a modular architecture of the biosynthesis pathways of twenty amino acids, which may be viewed as consisting of the core part and its extensions. The core part is the KEGG module for conversion of three-carbon compounds from glyceraldehyde-3P to pyruvate, together with the pathways around serine and glycine. This KEGG module is the most conserved one in the KEGG MODULE database and is found in almost all the completely sequenced genomes. The extensions are the pathways containing the reaction modules RM001, RM033, RM032, and RM002 for biosynthesis of branched-chain amino acids (left) and basic amino acids (bottom), and the pathways for biosynthesis of histidine and aromatic amino acids (top right). It is interesting to note that the so-called essential amino acids that cannot be synthesized in human and other organisms generally appear in these extensions. Furthermore, the bottom extension of basic amino acids appears to be most divergent containing multiple pathways for lysine biosynthesis and multiple gene sets for arginine biosynthesis.

Valine/isoleucine biosynthesis, pyruvate => valine / 2-oxobutanoate => isoleucine (module M00019, complete in this genome)
1) Pyruvate => (S)-2-Acetolactate. (S)-2-Acetolactate + CO2 <=> 2 Pyruvate (R00226, EC 2.2.1.6). Catalysed by acetolactate synthase I/II/III large subunit: ilvB (GZH47_11475), GZH47_17000, ilvB (GZH47_22510); acetolactate synthase I/III small subunit: ilvN (GZH47_22515).
2) (S)-2-Acetolactate <=> 3-Hydroxy-3-methyl-2-oxobutanoic acid (R05071, EC 1.1.1.86). Catalysed by ketol-acid reductoisomerase: ilvC (GZH47_22520).
3) 3-Hydroxy-3-methyl-2-oxobutanoic acid => (R)-2,3-Dihydroxy-3-methylbutanoate. (R)-2,3-Dihydroxy-3-methylbutanoate + NADP+ <=> 3-Hydroxy-3-methyl-2-oxobutanoic acid + NADPH + H+ (R04440, EC 1.1.1.86). Catalysed by ketol-acid reductoisomerase: ilvC.
  Alternative to steps 2-3: (S)-2-Acetolactate => (R)-2,3-Dihydroxy-3-methylbutanoate. (R)-2,3-Dihydroxy-3-methylbutanoate + NADP+ <=> (S)-2-Acetolactate + NADPH + H+ (R04439, EC 1.1.1.86). Catalysed by ketol-acid reductoisomerase: ilvC.
4) (R)-2,3-Dihydroxy-3-methylbutanoate => 3-Methyl-2-oxobutanoic acid. (R)-2,3-Dihydroxy-3-methylbutanoate <=> 3-Methyl-2-oxobutanoic acid + H2O (R04441, EC 4.2.1.9). Catalysed by dihydroxy-acid dehydratase: ilvD (GZH47_06745).
5) 3-Methyl-2-oxobutanoic acid <=> L-Valine. L-Valine + 2-Oxoglutarate <=> 3-Methyl-2-oxobutanoic acid + L-Glutamate (R01214, EC 2.6.1.42). Catalysed by branched-chain amino acid aminotransferase: GZH47_02910.
6) New starting compound: 2-Oxobutanoate => (S)-2-Aceto-2-hydroxybutanoate. Pyruvate + 2-Oxobutanoate <=> (S)-2-Aceto-2-hydroxybutanoate + CO2 (R08648, EC 2.2.1.6). Catalysed by acetolactate synthase I/II/III large subunit: ilvB, GZH47_17000; acetolactate synthase I/III small subunit: ilvN.
7) (S)-2-Aceto-2-hydroxybutanoate <=> (R)-3-Hydroxy-3-methyl-2-oxopentanoate (R05069, EC 1.1.1.86). Catalysed by ketol-acid reductoisomerase: ilvC.
8) (R)-3-Hydroxy-3-methyl-2-oxopentanoate => (R)-2,3-Dihydroxy-3-methylpentanoate. (R)-2,3-Dihydroxy-3-methylpentanoate + NADP+ <=> (R)-3-Hydroxy-3-methyl-2-oxopentanoate + NADPH + H+ (R05068, EC 1.1.1.86). Catalysed by ketol-acid reductoisomerase: ilvC.
9) (R)-2,3-Dihydroxy-3-methylpentanoate => (S)-3-Methyl-2-oxopentanoic acid. (R)-2,3-Dihydroxy-3-methylpentanoate <=> (S)-3-Methyl-2-oxopentanoic acid + H2O (R05070, EC 4.2.1.9). Catalysed by dihydroxy-acid dehydratase: ilvD.
10) (S)-3-Methyl-2-oxopentanoic acid <=> L-Isoleucine. L-Isoleucine + 2-Oxoglutarate <=> (S)-3-Methyl-2-oxopentanoic acid + L-Glutamate (R02199, EC 2.6.1.42). Catalysed by branched-chain amino acid aminotransferase: GZH47_02910.

Methionine biosynthesis, aspartate => homoserine => methionine (module M00017, complete in this genome)
1) L-Aspartate => 4-Phospho-L-aspartate. ATP + L-Aspartate <=> ADP + 4-Phospho-L-aspartate (R00480, EC 2.7.2.4). Catalysed by aspartate kinase: dapG (GZH47_03635), GZH47_05175.
2) 4-Phospho-L-aspartate => L-Aspartate 4-semialdehyde. L-Aspartate 4-semialdehyde + Orthophosphate + NADP+ <=> 4-Phospho-L-aspartate + NADPH + H+ (R02291, EC 1.2.1.11). Catalysed by aspartate-semialdehyde dehydrogenase: GZH47_03640, asd (GZH47_25835).
3) L-Aspartate 4-semialdehyde => L-Homoserine. L-Homoserine + NAD+ <=> L-Aspartate 4-semialdehyde + NADH + H+ (R01773, EC 1.1.1.3). Catalysed by homoserine dehydrogenase: GZH47_27575. Alternatively: L-Homoserine + NADP+ <=> L-Aspartate 4-semialdehyde + NADPH + H+ (R01775, EC 1.1.1.3). Catalysed by homoserine dehydrogenase: GZH47_27575.
4) L-Homoserine => O-Succinyl-L-homoserine. Succinyl-CoA + L-Homoserine <=> CoA + O-Succinyl-L-homoserine (R01777, EC 2.3.1.46). Catalysed by homoserine O-succinyltransferase/O-acetyltransferase: metA (GZH47_07445).
5) O-Succinyl-L-homoserine => L-Cystathionine. O-Succinyl-L-homoserine + L-Cysteine <=> L-Cystathionine + Succinate (R03260, EC 2.5.1.48). Catalysed by cystathionine gamma-synthase: GZH47_07440.
6) From the product of step 3: L-Homoserine => O-Phospho-L-homoserine. ATP + L-Homoserine <=> ADP + O-Phospho-L-homoserine (R01771, EC 2.7.1.39). Catalysed by homoserine kinase: GZH47_27580; homoserine kinase type II: GZH47_10750, GZH47_22905, GZH47_29645.
7) O-Phospho-L-homoserine => L-Cystathionine. Reaction R13363. No gene is listed for this step.
8) L-Cystathionine => L-Homocysteine. L-Cystathionine + H2O <=> L-Homocysteine + Ammonia + Pyruvate (R01286, EC 4.4.1.13). Catalysed by cysteine-S-conjugate beta-lyase: GZH47_07435.
9) L-Homocysteine => L-Methionine. 5-Methyltetrahydrofolate + L-Homocysteine <=> Tetrahydrofolate + L-Methionine (R00946, EC 2.1.1.13). Catalysed by 5-methyltetrahydrofolate--homocysteine methyltransferase: metH (GZH47_29440); methionine synthase / methylenetetrahydrofolate reductase (NADH): GZH47_28770. Alternatively: 5-Methyltetrahydropteroyltri-L-glutamate + L-Homocysteine <=> Tetrahydropteroyltri-L-glutamate + L-Methionine (R04405, EC 2.1.1.14). Catalysed by 5-methyltetrahydropteroyltriglutamate--homocysteine methyltransferase: metE (GZH47_25405).

Lysine biosynthesis, DAP aminotransferase pathway, aspartate => lysine (module M00527, complete in this genome)
1) L-Aspartate => 4-Phospho-L-aspartate. Reaction R00480 (dapG, GZH47_05175), as in step 1 of module M00017.
2) 4-Phospho-L-aspartate => L-Aspartate 4-semialdehyde. Reaction R02291 (GZH47_03640, asd), as in step 2 of module M00017.
3) L-Aspartate 4-semialdehyde => (2S,4S)-4-Hydroxy-2,3,4,5-tetrahydrodipicolinate. L-Aspartate 4-semialdehyde + Pyruvate <=> (2S,4S)-4-Hydroxy-2,3,4,5-tetrahydrodipicolinate + H2O (R10147, EC 4.3.3.7). Catalysed by 4-hydroxy-tetrahydrodipicolinate synthase: dapA (GZH47_03630), dapA (GZH47_15305), GZH47_32070.
4) (2S,4S)-4-Hydroxy-2,3,4,5-tetrahydrodipicolinate => 2,3,4,5-Tetrahydrodipicolinate. 2,3,4,5-Tetrahydrodipicolinate + NAD+ + H2O <=> (2S,4S)-4-Hydroxy-2,3,4,5-tetrahydrodipicolinate + NADH + H+ (R04198, EC 1.17.1.8). Catalysed by 4-hydroxy-tetrahydrodipicolinate reductase: GZH47_04420. Alternatively: 2,3,4,5-Tetrahydrodipicolinate + NADP+ + H2O <=> (2S,4S)-4-Hydroxy-2,3,4,5-tetrahydrodipicolinate + NADPH + H+ (R04199, EC 1.17.1.8). Catalysed by 4-hydroxy-tetrahydrodipicolinate reductase: GZH47_04420.
5) 2,3,4,5-Tetrahydrodipicolinate => LL-2,6-Diaminoheptanedioate. LL-2,6-Diaminoheptanedioate + 2-Oxoglutarate <=> 2,3,4,5-Tetrahydrodipicolinate + L-Glutamate + H2O (R07613, EC 2.6.1.83). Catalysed by LL-diaminopimelate aminotransferase: GZH47_05505, GZH47_22900.
6) LL-2,6-Diaminoheptanedioate <=> meso-2,6-Diaminoheptanedioate (R02735, EC 5.1.1.7). Catalysed by diaminopimelate epimerase: GZH47_28765.
7) meso-2,6-Diaminoheptanedioate => L-Lysine. meso-2,6-Diaminoheptanedioate <=> L-Lysine + CO2 (R00451, EC 4.1.1.20). Catalysed by diaminopimelate decarboxylase: lysA (GZH47_04860).

Histidine biosynthesis, PRPP => histidine (module M00026, complete in this genome)
1) 5-Phospho-alpha-D-ribose 1-diphosphate => 1-(5-Phospho-D-ribosyl)-ATP. 1-(5-Phospho-D-ribosyl)-ATP + Diphosphate <=> ATP + 5-Phospho-alpha-D-ribose 1-diphosphate (R01071, EC 2.4.2.17). Catalysed by ATP phosphoribosyltransferase: GZH47_14810.
2) 1-(5-Phospho-D-ribosyl)-ATP => Phosphoribosyl-AMP. 1-(5-Phospho-D-ribosyl)-ATP + H2O <=> Phosphoribosyl-AMP + Diphosphate (R04035, EC 3.6.1.31). Catalysed by phosphoribosyl-AMP cyclohydrolase / phosphoribosyl-ATP pyrophosphohydrolase: GZH47_14785.
3) Phosphoribosyl-AMP => 5-(5-Phospho-D-ribosylaminoformimino)-1-(5-phosphoribosyl)-imidazole-4-carboxamide. Phosphoribosyl-AMP + H2O <=> 5-(5-Phospho-D-ribosylaminoformimino)-1-(5-phosphoribosyl)-imidazole-4-carboxamide (R04037, EC 3.5.4.19). Catalysed by phosphoribosyl-AMP cyclohydrolase / phosphoribosyl-ATP pyrophosphohydrolase: GZH47_14785.
4) 5-(5-Phospho-D-ribosylaminoformimino)-1-(5-phosphoribosyl)-imidazole-4-carboxamide <=> N-(5'-Phospho-D-1'-ribulosylformimino)-5-amino-1-(5''-phospho-D-ribosyl)-4-imidazolecarboxamide (R04640, EC 5.3.1.16). Catalysed by phosphoribosylformimino-5-aminoimidazole carboxamide ribotide isomerase: hisA (GZH47_27975).
5) N-(5'-Phospho-D-1'-ribulosylformimino)-5-amino-1-(5''-phospho-D-ribosyl)-4-imidazolecarboxamide => D-erythro-1-(Imidazol-4-yl)glycerol 3-phosphate. N-(5'-Phospho-D-1'-ribulosylformimino)-5-amino-1-(5''-phospho-D-ribosyl)-4-imidazolecarboxamide + L-Glutamine <=> D-erythro-1-(Imidazol-4-yl)glycerol 3-phosphate + 1-(5'-Phosphoribosyl)-5-amino-4-imidazolecarboxamide + L-Glutamate (R04558, EC 4.3.2.10). Catalysed by imidazole glycerol-phosphate synthase subunit HisF: hisF (GZH47_14790); imidazole glycerol-phosphate synthase subunit HisH: hisH (GZH47_14795).
6) D-erythro-1-(Imidazol-4-yl)glycerol 3-phosphate => 3-(Imidazol-4-yl)-2-oxopropyl phosphate. D-erythro-1-(Imidazol-4-yl)glycerol 3-phosphate <=> 3-(Imidazol-4-yl)-2-oxopropyl phosphate + H2O (R03457, EC 4.2.1.19). Catalysed by imidazoleglycerol-phosphate dehydratase: hisB (GZH47_14800), hisB (GZH47_25440).
7) 3-(Imidazol-4-yl)-2-oxopropyl phosphate => L-Histidinol phosphate. L-Histidinol phosphate + 2-Oxoglutarate <=> 3-(Imidazol-4-yl)-2-oxopropyl phosphate + L-Glutamate (R03243, EC 2.6.1.9). Catalysed by histidinol-phosphate aminotransferase: GZH47_04500, GZH47_26740.
8) L-Histidinol phosphate => L-Histidinol. L-Histidinol phosphate + H2O <=> L-Histidinol + Orthophosphate (R03013, EC 3.1.3.15). Catalysed by histidinol-phosphatase (PHP family): GZH47_07470, hisJ (GZH47_10735), GZH47_16925.
9) L-Histidinol => L-Histidinal. L-Histidinol + NAD+ <=> L-Histidinal + NADH + H+ (R03012, EC 1.1.1.23). Catalysed by histidinol dehydrogenase: hisD (GZH47_14805).
10) L-Histidinal => L-Histidine. L-Histidinal + H2O + NAD+ <=> L-Histidine + NADH + H+ (R01163, EC 1.1.1.23). Catalysed by histidinol dehydrogenase: hisD.

Shikimate pathway, phosphoenolpyruvate + erythrose-4P => chorismate (module M00022, complete in this genome)
1) Phosphoenolpyruvate + D-Erythrose 4-phosphate => 2-Dehydro-3-deoxy-D-arabino-heptonate 7-phosphate. Phosphoenolpyruvate + D-Erythrose 4-phosphate + H2O <=> 2-Dehydro-3-deoxy-D-arabino-heptonate 7-phosphate + Orthophosphate (R01826, EC 2.5.1.54). Catalysed by 3-deoxy-7-phosphoheptulonate synthase: aroF (GZH47_07345).
2) 2-Dehydro-3-deoxy-D-arabino-heptonate 7-phosphate => 3-Dehydroquinate. 2-Dehydro-3-deoxy-D-arabino-heptonate 7-phosphate <=> 3-Dehydroquinate + Orthophosphate (R03083, EC 4.2.3.4). Catalysed by 3-dehydroquinate synthase: aroB (GZH47_04540).
3) 3-Dehydroquinate => 3-Dehydroshikimate. 3-Dehydroquinate <=> 3-Dehydroshikimate + H2O (R03084, EC 4.2.1.10). Catalysed by 3-dehydroquinate dehydratase II: aroQ (GZH47_05190).
4) 3-Dehydroshikimate => Shikimate. Shikimate + NADP+ <=> 3-Dehydroshikimate + NADPH + H+ (R02413, EC 1.1.1.25). Catalysed by shikimate dehydrogenase: aroE (GZH47_06255).
5) Shikimate => Shikimate 3-phosphate. ATP + Shikimate <=> ADP + Shikimate 3-phosphate (R02412, EC 2.7.1.71). Catalysed by shikimate kinase: GZH47_10280, GZH47_28535.
6) Shikimate 3-phosphate => 5-O-(1-Carboxyvinyl)-3-phosphoshikimate. Phosphoenolpyruvate + Shikimate 3-phosphate <=> Orthophosphate + 5-O-(1-Carboxyvinyl)-3-phosphoshikimate (R03460, EC 2.5.1.19). Catalysed by 3-phosphoshikimate 1-carboxyvinyltransferase: aroA (GZH47_28540).
7) 5-O-(1-Carboxyvinyl)-3-phosphoshikimate => Chorismate. 5-O-(1-Carboxyvinyl)-3-phosphoshikimate <=> Chorismate + Orthophosphate (R01714, EC 4.2.3.5). Catalysed by chorismate synthase: aroC (GZH47_04545), aroC (GZH47_15275).

Ornithine biosynthesis, glutamate => ornithine (module M00028, complete in this genome)
1) L-Glutamate => N-Acetyl-L-glutamate. Acetyl-CoA + L-Glutamate <=> CoA + N-Acetyl-L-glutamate (R00259, EC 2.3.1.1). Catalysed by amino-acid N-acetyltransferase: GZH47_03165, GZH47_06105; glutamate N-acetyltransferase / amino-acid N-acetyltransferase: argJ (GZH47_18555); N-acetylglutamate synthase: GZH47_31115.
2) N-Acetyl-L-glutamate => N-Acetyl-L-glutamate 5-phosphate. ATP + N-Acetyl-L-glutamate <=> ADP + N-Acetyl-L-glutamate 5-phosphate (R02649, EC 2.7.2.8). Catalysed by acetylglutamate kinase: argB (GZH47_18560).
3) N-Acetyl-L-glutamate 5-phosphate => N-Acetyl-L-glutamate 5-semialdehyde. N-Acetyl-L-glutamate 5-semialdehyde + Orthophosphate + NADP+ <=> N-Acetyl-L-glutamate 5-phosphate + NADPH + H+ (R03443, EC 1.2.1.38). Catalysed by N-acetyl-gamma-glutamyl-phosphate reductase: argC (GZH47_10255), GZH47_18550.
4) N-Acetyl-L-glutamate 5-semialdehyde => N-Acetylornithine. N-Acetylornithine + 2-Oxoglutarate <=> N-Acetyl-L-glutamate 5-semialdehyde + L-Glutamate (R02283, EC 2.6.1.11). Catalysed by acetylornithine/N-succinyldiaminopimelate aminotransferase: GZH47_18565.
5) N-Acetylornithine => L-Ornithine. N-Acetylornithine + H2O <=> Acetate + L-Ornithine (R00669, EC 3.5.1.16). Catalysed by acetylornithine deacetylase: GZH47_25965. Alternatively: N-Acetylornithine + L-Glutamate <=> L-Ornithine + N-Acetyl-L-glutamate (R02282, EC 2.3.1.35). Catalysed by glutamate N-acetyltransferase / amino-acid N-acetyltransferase: argJ.

Glycolysis, core module involving three-carbon compounds (module M00002, complete in this genome)
1) Glycerone phosphate <=> D-Glyceraldehyde 3-phosphate. D-Glyceraldehyde 3-phosphate <=> Glycerone phosphate (R01015, EC 5.3.1.1). Catalysed by triosephosphate isomerase (TIM): GZH47_14705.
2) D-Glyceraldehyde 3-phosphate <=> 3-Phospho-D-glyceroyl phosphate. D-Glyceraldehyde 3-phosphate + Orthophosphate + NAD+ <=> 3-Phospho-D-glyceroyl phosphate + NADH + H+ (R01061, EC 1.2.1.12). Catalysed by glyceraldehyde 3-phosphate dehydrogenase (phosphorylating): gap (GZH47_14715), GZH47_19540, gap (GZH47_20655).
3) 3-Phospho-D-glyceroyl phosphate <=> 3-Phospho-D-glycerate. ATP + 3-Phospho-D-glycerate <=> ADP + 3-Phospho-D-glyceroyl phosphate (R01512, EC 2.7.2.3). Catalysed by phosphoglycerate kinase: GZH47_14710.
4) 3-Phospho-D-glycerate <=> 2-Phospho-D-glycerate. 2-Phospho-D-glycerate <=> 3-Phospho-D-glycerate (R01518, EC 5.4.2.11, 5.4.2.12). Catalysed by 2,3-bisphosphoglycerate-dependent phosphoglycerate mutase: GZH47_01860, GZH47_12515; 2,3-bisphosphoglycerate-independent phosphoglycerate mutase: GZH47_14700.
5) 2-Phospho-D-glycerate <=> Phosphoenolpyruvate. 2-Phospho-D-glycerate <=> Phosphoenolpyruvate + H2O (R00658, EC 4.2.1.11). Catalysed by enolase 1/2/3: eno (GZH47_14695).
6) Phosphoenolpyruvate => Pyruvate. ATP + Pyruvate <=> ADP + Phosphoenolpyruvate (R00200, EC 2.7.1.40). Catalysed by pyruvate kinase: pyk (GZH47_07035), pyk (GZH47_12415).

Pentose phosphate pathway, non-oxidative phase, fructose-6P => ribose-5P (module M00007, complete in this genome)
1) D-Fructose 6-phosphate + D-Glyceraldehyde 3-phosphate <=> D-Erythrose 4-phosphate + D-Xylulose 5-phosphate (R01067, EC 2.2.1.1). Catalysed by transketolase: tkt (GZH47_22270), tkt (GZH47_26510).
2) D-Erythrose 4-phosphate + D-Fructose 6-phosphate <=> Sedoheptulose 7-phosphate + D-Glyceraldehyde 3-phosphate. Sedoheptulose 7-phosphate + D-Glyceraldehyde 3-phosphate <=> D-Erythrose 4-phosphate + D-Fructose 6-phosphate (R08575, EC 2.2.1.2). Catalysed by transaldolase: fsa (GZH47_26515).
3) Sedoheptulose 7-phosphate + D-Glyceraldehyde 3-phosphate <=> D-Ribose 5-phosphate + D-Xylulose 5-phosphate (R01641, EC 2.2.1.1). Catalysed by transketolase: tkt.
4) D-Xylulose 5-phosphate <=> D-Ribulose 5-phosphate. D-Ribulose 5-phosphate <=> D-Xylulose 5-phosphate (R01529, EC 5.1.3.1). Catalysed by ribulose-phosphate 3-epimerase: rpe (GZH47_09490), GZH47_28835.
5) D-Ribulose 5-phosphate <=> D-Ribose 5-phosphate. D-Ribose 5-phosphate <=> D-Ribulose 5-phosphate (R01056, EC 5.3.1.6). Catalysed by ribose 5-phosphate isomerase A: rpiA (GZH47_06530); ribose 5-phosphate isomerase B: rpiB (GZH47_18060), rpiB (GZH47_24850).

Formaldehyde assimilation, ribulose monophosphate pathway (module M00345, complete in this genome)
1) D-Ribulose 5-phosphate + Formaldehyde <=> D-arabino-Hex-3-ulose 6-phosphate (R05338, EC 4.1.2.43). Catalysed by 3-hexulose-6-phosphate synthase: hxlA (GZH47_09140), GZH47_10845.
2) D-arabino-Hex-3-ulose 6-phosphate <=> D-Fructose 6-phosphate (R05339, EC 5.3.1.27). Catalysed by 6-phospho-3-hexuloisomerase: hxlB (GZH47_09135).
3) D-Fructose 6-phosphate <=> D-Fructose 1,6-bisphosphate. ATP + D-Fructose 6-phosphate <=> ADP + D-Fructose 1,6-bisphosphate (R00756, EC 2.7.1.11). Catalysed by 6-phosphofructokinase 1: pfkA (GZH47_06845).
4) D-Fructose 1,6-bisphosphate <=> D-Glyceraldehyde 3-phosphate. D-Fructose 1,6-bisphosphate <=> Glycerone phosphate + D-Glyceraldehyde 3-phosphate (R01068, EC 4.1.2.13). Catalysed by fructose-bisphosphate aldolase, class II: GZH47_15040, GZH47_24635.

Serine biosynthesis, glycerate-3P => serine (module M00020, complete in this genome)
1) 3-Phospho-D-glycerate <=> 3-Phosphonooxypyruvate. 3-Phospho-D-glycerate + NAD+ <=> 3-Phosphonooxypyruvate + NADH + H+ (R01513, EC 1.1.1.95). Catalysed by D-3-phosphoglycerate dehydrogenase / 2-oxoglutarate reductase: GZH47_04760.
2) 3-Phosphonooxypyruvate <=> O-Phospho-L-serine. O-Phospho-L-serine + 2-Oxoglutarate <=> 3-Phosphonooxypyruvate + L-Glutamate (R04173, EC 2.6.1.52). Catalysed by phosphoserine aminotransferase: serC (GZH47_07335).
3) O-Phospho-L-serine => L-Serine. O-Phospho-L-serine + H2O <=> L-Serine + Orthophosphate (R00582, EC 3.1.3.3). Catalysed by phosphoserine phosphatase: GZH47_29430.

Citrate cycle, first carbon oxidation, oxaloacetate => 2-oxoglutarate (module M00010, complete in this genome)
1) Oxaloacetate + Acetyl-CoA => Citrate. Citrate + CoA <=> Acetyl-CoA + H2O + Oxaloacetate (R00351, EC 2.3.3.1, 2.3.3.5). Catalysed by citrate synthase: citZ (GZH47_07000); 2-methylcitrate synthase: citZ (GZH47_07000), GZH47_10860.
2) Citrate => Isocitrate. Citrate <=> cis-Aconitate + H2O (R01325, EC 4.2.1.3). Catalysed by aconitate hydratase: acnA (GZH47_12180). Then: Isocitrate <=> cis-Aconitate + H2O (R01900, EC 4.2.1.3). Catalysed by aconitate hydratase: acnA. Alternatively: Citrate <=> Isocitrate (R01324, EC 4.2.1.3). Catalysed by aconitate hydratase: acnA.
3) Isocitrate => 2-Oxoglutarate. Isocitrate + NADP+ <=> Oxalosuccinate + NADPH + H+ (R01899, EC 1.1.1.42). Catalysed by isocitrate dehydrogenase: icd (GZH47_06995). Then: Oxalosuccinate <=> 2-Oxoglutarate + CO2 (R00268, EC 1.1.1.42). Catalysed by isocitrate dehydrogenase: icd. Alternatively: Isocitrate + NADP+ <=> 2-Oxoglutarate + CO2 + NADPH + H+ (R00267, EC 1.1.1.42). Catalysed by isocitrate dehydrogenase: icd.

Proline biosynthesis, glutamate => proline (module M00015, complete in this genome)
1) L-Glutamate => L-Glutamyl 5-phosphate. ATP + L-Glutamate <=> ADP + L-Glutamyl 5-phosphate (R00239, EC 2.7.2.11). Catalysed by glutamate 5-kinase: GZH47_28915.
2) L-Glutamyl 5-phosphate => L-Glutamate 5-semialdehyde. L-Glutamate 5-semialdehyde + Orthophosphate + NADP+ <=> L-Glutamyl 5-phosphate + NADPH + H+ (R03313, EC 1.2.1.41). Catalysed by glutamate-5-semialdehyde dehydrogenase: GZH47_28910.
3) L-Glutamate 5-semialdehyde => (S)-1-Pyrroline-5-carboxylate. L-Glutamate 5-semialdehyde <=> (S)-1-Pyrroline-5-carboxylate + H2O (R03314). Non-enzymatic.
4) (S)-1-Pyrroline-5-carboxylate => L-Proline. L-Proline + NADP+ <=> (S)-1-Pyrroline-5-carboxylate + NADPH + H+ (R01251, EC 1.5.1.2). Catalysed by pyrroline-5-carboxylate reductase: GZH47_28905.

Arginine biosynthesis, ornithine => arginine (module M00844, complete in this genome)
1) Carbamoyl phosphate + L-Ornithine => L-Citrulline. Carbamoyl phosphate + L-Ornithine <=> Orthophosphate + L-Citrulline (R01398, EC 2.1.3.3). Catalysed by ornithine carbamoyltransferase: argF (GZH47_18570), GZH47_21265.
2) L-Citrulline + L-Aspartate => N-(L-Arginino)succinate. ATP + L-Citrulline + L-Aspartate <=> AMP + Diphosphate + N-(L-Arginino)succinate (R01954, EC 6.3.4.5). Catalysed by argininosuccinate synthase: GZH47_18575.
3) N-(L-Arginino)succinate => L-Arginine + Fumarate. N-(L-Arginino)succinate <=> Fumarate + L-Arginine (R01086, EC 4.3.2.1). Catalysed by argininosuccinate lyase: argH (GZH47_18580).

Cysteine biosynthesis, serine => cysteine (module M00021, complete in this genome)
1) L-Serine => O-Acetyl-L-serine. L-Serine + Acetyl-CoA <=> O-Acetyl-L-serine + CoA (R00586, EC 2.3.1.30). Catalysed by serine O-acetyltransferase: cysE (GZH47_18755), GZH47_19685.
2) O-Acetyl-L-serine + Hydrogen sulfide => L-Cysteine. O-Acetyl-L-serine + Hydrogen sulfide <=> L-Cysteine + Acetate (R00897, EC 2.5.1.47). Catalysed by cysteine synthase: GZH47_11615, cysK (GZH47_15815), cysK (GZH47_22835), cysK (GZH47_23295).

Tryptophan biosynthesis, chorismate => tryptophan (module M00023, partly present)
1) Chorismate => Anthranilate. Chorismate + Ammonia <=> Anthranilate + Pyruvate + H2O (R00985, EC 4.1.3.27). Catalysed by anthranilate synthase component I: trpE (GZH47_04530). Alternatively: Chorismate + L-Glutamine <=> Anthranilate + Pyruvate + L-Glutamate (R00986, EC 4.1.3.27). Catalysed by anthranilate synthase component I: trpE.
2) Anthranilate => N-(5-Phospho-D-ribosyl)anthranilate. N-(5-Phospho-D-ribosyl)anthranilate + Diphosphate <=> Anthranilate + 5-Phospho-alpha-D-ribose 1-diphosphate (R01073, EC 2.4.2.18). Catalysed by anthranilate phosphoribosyltransferase: trpD (GZH47_04525).
3) N-(5-Phospho-D-ribosyl)anthranilate <=> 1-(2-Carboxyphenylamino)-1-deoxy-D-ribulose 5-phosphate (R03509, EC 5.3.1.24). Catalysed by phosphoribosylanthranilate isomerase: GZH47_04515.
4) 1-(2-Carboxyphenylamino)-1-deoxy-D-ribulose 5-phosphate => Indoleglycerol phosphate. 1-(2-Carboxyphenylamino)-1-deoxy-D-ribulose 5-phosphate <=> Indoleglycerol phosphate + CO2 + H2O (R03508, EC 4.1.1.48). Catalysed by indole-3-glycerol phosphate synthase: trpC (GZH47_04520).
5) Indoleglycerol phosphate => L-Tryptophan. L-Serine + Indoleglycerol phosphate <=> L-Tryptophan + D-Glyceraldehyde 3-phosphate + H2O (R02722, EC 4.2.1.20). Catalysed by tryptophan synthase alpha chain: GZH47_03395, GZH47_04505; tryptophan synthase beta chain: trpB (GZH47_03400), trpB (GZH47_04510), trpB (GZH47_24900).

Phenylalanine biosynthesis, chorismate => phenylpyruvate => phenylalanine (module M00024, partly present)
1) Chorismate <=> Prephenate (R01715, EC 5.4.99.5). Catalysed by chorismate mutase: GZH47_21210; chorismate mutase: aroH (GZH47_04535); chorismate mutase: GZH47_27570.
2) Prephenate => Phenylpyruvate. Prephenate <=> Phenylpyruvate + H2O + CO2 (R01373, EC 4.2.1.51). Catalysed by prephenate dehydratase: pheA (GZH47_27585).
3) Phenylpyruvate => L-Phenylalanine. L-Phenylalanine + 2-Oxoglutarate <=> Phenylpyruvate + L-Glutamate (R00694, EC 2.6.1.9). Catalysed by histidinol-phosphate aminotransferase: GZH47_04500, GZH47_26740.

Tyrosine biosynthesis, chorismate => HPP => tyrosine (module M00025, partly present)
1) Chorismate => Prephenate. Reaction R01715 (GZH47_21210, aroH, GZH47_27570), as in step 1 of module M00024.
2) Prephenate => 3-(4-Hydroxyphenyl)pyruvate. Prephenate + NAD+ <=> 3-(4-Hydroxyphenyl)pyruvate + CO2 + NADH + H+ (R01728, EC 1.3.1.12). Catalysed by prephenate dehydrogenase: GZH47_04495.
3) 3-(4-Hydroxyphenyl)pyruvate => L-Tyrosine. L-Tyrosine + 2-Oxoglutarate <=> 3-(4-Hydroxyphenyl)pyruvate + L-Glutamate (R00734, EC 2.6.1.9). Catalysed by histidinol-phosphate aminotransferase: GZH47_04500, GZH47_26740.

Isoleucine biosynthesis, pyruvate => 2-oxobutanoate (module M00535, partly present)
1) Pyruvate => (R)-2-Methylmalate. Reaction R07399. No gene is listed for this step.
2) (R)-2-Methylmalate => 2-Methylmaleate. (R)-2-Methylmalate <=> 2-Methylmaleate + H2O (R03896, EC 4.2.1.35). Catalysed by 3-isopropylmalate/(R)-2-methylmalate dehydratase large subunit: leuC (GZH47_28940); 3-isopropylmalate/(R)-2-methylmalate dehydratase small subunit: leuD (GZH47_28945).
3) 2-Methylmaleate => D-erythro-3-Methylmalate. 2-Methylmaleate + H2O <=> D-erythro-3-Methylmalate (R03898, EC 4.2.1.35). Catalysed by 3-isopropylmalate/(R)-2-methylmalate dehydratase large subunit: leuC; 3-isopropylmalate/(R)-2-methylmalate dehydratase small subunit: leuD.
4) D-erythro-3-Methylmalate => 2-Oxobutanoate. 2-Oxobutanoate + CO2 + NADH + H+ <=> D-erythro-3-Methylmalate + NAD+ (R00994, EC 1.1.1.85). Catalysed by 3-isopropylmalate dehydrogenase: leuB (GZH47_22540).

Further reactions
  N-Succinyl-2-L-amino-6-oxoheptanedioate => N-Succinyl-LL-2,6-diaminoheptanedioate. N-Succinyl-LL-2,6-diaminoheptanedioate + 2-Oxoglutarate <=> N-Succinyl-2-L-amino-6-oxoheptanedioate + L-Glutamate (R04475, EC 2.6.1.17). Catalysed by acetylornithine/N-succinyldiaminopimelate aminotransferase: GZH47_18565.
  N-Acetyl-L-citrulline => L-Citrulline. N-Acetyl-L-citrulline + H2O <=> Acetate + L-Citrulline (R09107, EC 3.5.1.16). Catalysed by acetylornithine deacetylase: GZH47_25965.
  L-2-Amino-6-oxoheptanedioate => meso-2,6-Diaminoheptanedioate. meso-2,6-Diaminoheptanedioate + NADP+ + H2O <=> L-2-Amino-6-oxoheptanedioate + Ammonia + NADPH + H+ (R02755, EC 1.4.1.16). Catalysed by diaminopimelate dehydrogenase: GZH47_15550.
  L-Threonine => 2-Oxobutanoate. L-Threonine <=> 2-Oxobutanoate + Ammonia (R00996, EC 4.3.1.19). Catalysed by threonine dehydratase: ilvA (GZH47_12525).
  L-Methionine => S-Adenosyl-L-methionine. Orthophosphate + Diphosphate + S-Adenosyl-L-methionine <=> ATP + L-Methionine + H2O (R00177, EC 2.5.1.6). Catalysed by S-adenosylmethionine synthetase: GZH47_18350.
  S-Adenosyl-L-homocysteine => S-Ribosyl-L-homocysteine. S-Adenosyl-L-homocysteine + H2O <=> S-Ribosyl-L-homocysteine + Adenine (R00194, EC 3.2.2.9). Catalysed by adenosylhomocysteine nucleosidase: GZH47_28590.
  L-Arginine => L-Ornithine + Urea. L-Arginine + H2O <=> L-Ornithine + Urea (R00551, EC 3.5.3.1). Catalysed by arginase: rocF (GZH47_30075), rocF (GZH47_30085).
  O-Phospho-L-homoserine => L-Threonine. O-Phospho-L-homoserine + H2O <=> L-Threonine + Orthophosphate (R01466, EC 4.2.3.1). Catalysed by threonine synthase: thrC (GZH47_03350), GZH47_22000.
  L-Arogenate => L-Phenylalanine. L-Arogenate <=> L-Phenylalanine + H2O + CO2 (R00691, EC 4.2.1.51). Catalysed by prephenate dehydratase: pheA.
  D-Ribose 5-phosphate => 5-Phospho-alpha-D-ribose 1-diphosphate. ATP + D-Ribose 5-phosphate <=> AMP + 5-Phospho-alpha-D-ribose 1-diphosphate (R01049, EC 2.7.6.1). Catalysed by ribose-phosphate pyrophosphokinase: GZH47_00805, GZH47_14780.
  3-Methyl-2-oxobutanoic acid => alpha-Isopropylmalate. alpha-Isopropylmalate + CoA <=> Acetyl-CoA + 3-Methyl-2-oxobutanoic acid + H2O (R01213, EC 2.3.3.13). Catalysed by 2-isopropylmalate synthase: leuA (GZH47_10030), GZH47_20930, GZH47_27870.
  alpha-Isopropylmalate => (2R,3S)-3-Isopropylmalate. (2R,3S)-3-Isopropylmalate <=> alpha-Isopropylmalate (R10170, EC 4.2.1.33). Catalysed by 3-isopropylmalate/(R)-2-methylmalate dehydratase large subunit: leuC; 3-isopropylmalate/(R)-2-methylmalate dehydratase small subunit: leuD.
  (2R,3S)-3-Isopropylmalate => 4-Methyl-2-oxopentanoate. (2R,3S)-3-Isopropylmalate + NAD+ <=> 4-Methyl-2-oxopentanoate + CO2 + NADH + H+ (R10052, EC 1.1.1.85). Catalysed by 3-isopropylmalate dehydrogenase: leuB.
  L-Aspartate => L-Asparagine. ATP + L-Aspartate + L-Glutamine + H2O <=> AMP + Diphosphate + L-Asparagine + L-Glutamate (R00578, EC 6.3.5.4). Catalysed by asparagine synthase (glutamine-hydrolysing): asnB (GZH47_27270).
  L-Glutamate => L-Glutamine. ATP + L-Glutamate + Ammonia <=> ADP + Orthophosphate + L-Glutamine (R00253, EC 6.3.1.2). Catalysed by glutamine synthetase: glnA (GZH47_07340), glnA (GZH47_29315).
  L-Glutamine => L-Glutamate. 2 L-Glutamate + NADP+ <=> L-Glutamine + 2-Oxoglutarate + NADPH + H+ (R00114, EC 1.4.1.13). Catalysed by glutamate synthase (NADPH) large chain: gltB (GZH47_08410); glutamate synthase (NADPH) small chain: GZH47_29585.
  Glycine <=> L-Serine. 5,10-Methylenetetrahydrofolate + Glycine + H2O <=> Tetrahydrofolate + L-Serine (R00945, EC 2.1.2.1). Catalysed by glycine hydroxymethyltransferase: GZH47_18070.
  L-Serine => Pyruvate. L-Serine <=> Pyruvate + Ammonia (R00220, EC 4.3.1.17, 4.3.1.19). Catalysed by L-serine dehydratase: sdaAA (GZH47_19640), sdaAB (GZH47_19645); threonine dehydratase: ilvA.
  (S)-1-Pyrroline-5-carboxylate => L-Proline. L-Proline + NAD+ <=> (S)-1-Pyrroline-5-carboxylate + NADH + H+ (R01248, EC 1.5.1.2). Catalysed by pyrroline-5-carboxylate reductase: GZH47_28905.
  O-Phospho-L-serine => L-Cysteine. O-Phospho-L-serine + Hydrogen sulfide <=> L-Cysteine + Orthophosphate (R07274, EC 2.5.1.47). Catalysed by cysteine synthase: GZH47_11615, cysK.
  L-Phenylalanine => L-Tyrosine. Tetrahydrobiopterin + L-Phenylalanine + Oxygen <=> Dihydrobiopterin + L-Tyrosine + H2O (R01795, EC 1.14.16.1). Catalysed by phenylalanine-4-hydroxylase: GZH47_31230.
  L-Histidinol => L-Histidine. L-Histidinol + 2 NAD+ + H2O <=> L-Histidine + 2 NADH + 2 H+ (R01158, EC 1.1.1.23). Catalysed by histidinol dehydrogenase: hisD.
  L-Leucine <=> 4-Methyl-2-oxopentanoate. L-Leucine + 2-Oxoglutarate <=> 4-Methyl-2-oxopentanoate + L-Glutamate (R01090, EC 2.6.1.42). Catalysed by branched-chain amino acid aminotransferase: GZH47_02910.

Modules complete in this genome
  Lysine biosynthesis, DAP dehydrogenase pathway, aspartate => lysine (M00526)
  Lysine biosynthesis, DAP aminotransferase pathway, aspartate => lysine (M00527)
  Valine/isoleucine biosynthesis, pyruvate => valine / 2-oxobutanoate => isoleucine (M00019)
  Serine biosynthesis, glycerate-3P => serine (M00020)
  Cysteine biosynthesis, serine => cysteine (M00021)
  Shikimate pathway, phosphoenolpyruvate + erythrose-4P => chorismate (M00022)
  Histidine biosynthesis, PRPP => histidine (M00026)
  Ornithine biosynthesis, glutamate => ornithine (M00028)
  Formaldehyde assimilation, ribulose monophosphate pathway (M00345)
  Citrate cycle, first carbon oxidation, oxaloacetate => 2-oxoglutarate (M00010)
  Glycolysis, core module involving three-carbon compounds (M00002)
  PRPP biosynthesis, ribose-5P => PRPP (M00005)
  Pentose phosphate pathway, non-oxidative phase, fructose-6P => ribose-5P (M00007)
  Proline biosynthesis, glutamate => proline (M00015)
  Methionine biosynthesis, aspartate => homoserine => methionine (M00017)
  Threonine biosynthesis, aspartate => homoserine => threonine (M00018)
  Isoleucine biosynthesis, threonine => 2-oxobutanoate => isoleucine (M00570)
  Pentose phosphate pathway, archaea, fructose-6P => ribose-5P (M00580)
  Leucine biosynthesis, 2-oxoisovalerate => 2-oxoisocaproate (M00432)
  Arginine biosynthesis, ornithine => arginine (M00844)
